Brachypodium_distachyon_SEED_model (dengxiao01/model_contorl): genome-scale metabolic model of Brachypodium distachyon
File Bdistachyon-v2.1.sbml in the GitHub repository dengxiao01/model_contorl.

The model has 1121 reactions, 1179 metabolites and 772 genes. Metabolites by compartment: stroma_0 349, cytosol_0 331, mitochondria_0 185, peroxisome_0 118, endoplasmic_Reticulum_0 62, nucleus_0 54, extracellular_0 30, vacuole_0 24, Golgi_0 13, cell_Wall_0 12, mitochondria_IMMem_0 1.
The model file names no subsystems; reactions are grouped by the subsystem or pathway that their identifiers have in BiGG, VMH, KEGG or MetaCyc, so a group may be only a fragment of its pathway.

Subsystems (reactions, genes):
- Transport: 248, 53
- Reactions with no subsystem: 59, 51
- Pyrimidine metabolism: 59, 28
- Purine metabolism: 46, 35
- Glycolysis / Gluconeogenesis: 45, 84
- Phenylpropanoid biosynthesis: 32, 22
- Cysteine and methionine metabolism: 25, 28
- Arginine and proline metabolism: 25, 13
- Fatty acid biosynthesis: 25, 23
- Glycine, serine and threonine metabolism: 24, 25
- Terpenoid backbone biosynthesis: 24, 21
- Nicotinate and nicotinamide metabolism: 22, 13
- Alanine, aspartate and glutamate metabolism: 21, 28
- Ubiquinone and other terpenoid-quinone biosynthesis: 21, 18
- Phenylalanine, tyrosine and tryptophan biosynthesis: 18, 25
- Exchange and demand reactions: 18, 0
- Pentose phosphate pathway: 17, 14
- Citrate cycle (TCA cycle): 16, 19
- Glyoxylate and dicarboxylate metabolism: 15, 28
- Riboflavin metabolism: 15, 8
- Vitamin B6 metabolism: 14, 3
- One carbon pool by folate: 14, 9
- Folate biosynthesis: 14, 3
- superpathway of fatty acid biosynthesis II (plant): 12, 12
- Thiamine metabolism: 11, 7
- Starch and sucrose metabolism: 10, 29
- Histidine metabolism: 10, 7
- Pantothenate and CoA biosynthesis: 9, 9
- long-chain fatty acid activation: 9, 9
- Valine, leucine and isoleucine degradation: 9, 3
- Valine, leucine and isoleucine biosynthesis: 8, 8
- Carbon fixation in photosynthetic organisms: 7, 17
- Glutathione metabolism: 7, 5
- Phenylalanine metabolism: 7, 17
- Pyruvate metabolism: 6, 9
- suberin monomers biosynthesis: 6, 4
- C4 photosynthetic carbon assimilation cycle, NADP-ME type: 6, 0
- Cutin, suberine and wax biosynthesis: 6, 1
- fatty acid elongation -- saturated: 6, 4
- (aminomethyl)phosphonate degradation: 5, 12
- Lysine biosynthesis: 5, 6
- oleate biosynthesis I (plants): 5, 15
- oxygenic photosynthesis: 5, 67
- superpathway of acetyl-CoA biosynthesis: 5, 6
- Pentose and glucuronate interconversions: 4, 8
- Sulfur metabolism: 4, 2
- Flavonoid biosynthesis: 4, 2
- C4 photosynthetic carbon assimilation cycle, NAD-ME type: 4, 0
- 2-oxoisovalerate decarboxylation to isobutanoyl-CoA: 4, 5
- ubiquinol-9 biosynthesis (prokaryotic): 4, 2
- superpathway of branched chain amino acid biosynthesis: 4, 3
- NAD/NADH phosphorylation and dephosphorylation: 3, 3
- Nitrogen metabolism: 3, 2
- Cyanoamino acid metabolism: 3, 3
- Biotin metabolism: 3, 1
- ophiobolin F biosynthesis: 3, 4
- octane oxidation: 3, 9
- fatty acid salvage: 3, 9
- heterolactic fermentation: 3, 1
- phytyl diphosphate biosynthesis: 3, 1
- cis-vaccenate biosynthesis: 3, 7
- 2-oxoglutarate decarboxylation to succinyl-CoA: 3, 5
- L-methionine biosynthesis I: 3, 3
- ubiquinol-9 biosynthesis (eukaryotic): 3, 2
- chlorophyll a biosynthesis II: 3, 1
- monolignol glucosides biosynthesis: 3, 0
- gamma-linolenate biosynthesis II (animals): 3, 9
- molybdenum cofactor biosynthesis: 3, 2
- thioredoxin pathway: 3, 3
- C4 photosynthetic carbon assimilation cycle, PEPCK type: 3, 0
- itaconate biosynthesis I: 3, 0
- Fatty Acid Degradation: 2, 4
- Glycerophospholipid metabolism: 2, 4
- Amino sugar and nucleotide sugar metabolism: 2, 4
- Galactose metabolism: 2, 11
- Ascorbate and aldarate metabolism: 2, 1
- Fructose and mannose metabolism: 2, 4
- biotin biosynthesis I: 2, 5
- superpathway of purine nucleotides de novo biosynthesis II: 2, 4
- pyrimidine deoxyribonucleotides de novo biosynthesis III: 2, 4
- L-methionine biosynthesis II (plants): 2, 1
- superpathway of ammonia assimilation (plants): 2, 1
- pyridoxal 5'-phosphate biosynthesis II: 2, 4
- phylloquinol biosynthesis: 2, 1
- cutin biosynthesis: 2, 2
- thiazole biosynthesis III (eukaryotes): 2, 1
- assimilatory sulfate reduction II: 2, 1
- ribose phosphorylation: 2, 0
- sucrose degradation II (sucrose synthase): 2, 4
- pyruvate fermentation to ethanol II: 1, 3
- superpathway of chorismate metabolism: 1, 0
- S-methyl-L-methionine cycle: 1, 1
- Fatty acid elongation: 1, 1
- N-glucosylnicotinate metabolism: 1, 0
- Synthesis and degradation of ketone bodies: 1, 1
- Tyrosine metabolism: 1, 2
- L-lysine biosynthesis I: 1, 2
- beta-Alanine metabolism: 1, 1
- ATP biosynthesis: 1, 5
- superpathway of histidine, purine, and pyrimidine biosynthesis: 1, 1
- sporopollenin precursors biosynthesis: 1, 1
- Biosynthesis of unsaturated fatty acids: 1, 1
- glycerol-3-phosphate to cytochrome bo oxidase electron transfer: 1, 1
- L-methionine salvage from L-homocysteine: 1, 3
- aerobic respiration I (cytochrome c): 1, 3
- superpathway of cytosolic glycolysis (plants), pyruvate dehydrogenase and TCA cycle: 1, 5
- nitrate reduction II (assimilatory): 1, 1
- mannitol degradation II: 1, 7
- mixed acid fermentation: 1, 6
- plastoquinol-9 biosynthesis I: 1, 2
- UDP-beta-L-arabinose biosynthesis II (from beta-L-arabinose): 1, 3
- luteolin biosynthesis: 1, 1
- pyridine nucleotide cycling (plants): 1, 2
- methylerythritol phosphate pathway II: 1, 1
- 5'-deoxyadenosine degradation I: 1, 0

Biomass reaction Plant Leaf Core auto biomass: 30 H2O [cytosol_0] + 30.027 ATP [cytosol_0] + 0.0003 NAD [cytosol_0] + 0.00015 NADH [cytosol_0] + 0.0001 NADPH [cytosol_0] + 0.00013 NADP [cytosol_0] + 0.000136 CoA [cytosol_0] + 0.0001 FAD [cytosol_0] + 0.0001 Pyridoxal phosphate [cytosol_0] + 0.000543 S-Adenosyl-L-methionine [cytosol_0] + 0.13 L-Glutamate [cytosol_0] + 0.0757 Oxaloacetate [cytosol_0] + 0.15 Glycine [cytosol_0] + 0.161 L-Alanine [cytosol_0] + 0.026 GTP [cytosol_0] + 0.096 L-Lysine [cytosol_0] + 0.098 L-Aspartate [cytosol_0] + 0.0001 FMN [cytosol_0] + 0.11 L-Arginine [cytosol_0] + 0.026 CTP [cytosol_0] + 0.071 L-Glutamine [cytosol_0] + 0.1 L-Serine [cytosol_0] + 0.0001 TPP [cytosol_0] + 0.049 L-Methionine [cytosol_0] + 0.027 UTP [cytosol_0] + 0.024 L-Tryptophan [cytosol_0] + 0.074 L-Phenylalanine [cytosol_0] + 0.049 L-Tyrosine [cytosol_0] + 0.13 Glycerol-3-phosphate [cytosol_0] + 0.029 L-Cysteine [cytosol_0] + 0.0001 Tetrahydrofolate [cytosol_0] + 0.21 Cl- [cytosol_0] + 0.0001 BIOT [cytosol_0] + 0.172 L-Leucine [cytosol_0] + 0.03 dATP [cytosol_0] + 0.038 L-Histidine [cytosol_0] + 0.0001 5-10-Methylenetetrahydrofolate [cytosol_0] + 0.096 L-Proline [cytosol_0] + 0.037 L-Malate [cytosol_0] + 0.056 L-Asparagine [cytosol_0] + 0.013 Citrate [cytosol_0] + 0.127 L-Valine [cytosol_0] + 0.039 L-Lactate [cytosol_0] + 0.096 L-Threonine [cytosol_0] + 0.766 UDP-xylose [cytosol_0] + 0.0001 10-Formyltetrahydrofolate [cytosol_0] + 0.307 K+ [cytosol_0] + 0.329 Palmitate [cytosol_0] + 0.026 dGTP [cytosol_0] + 0.083 L-Isoleucine [cytosol_0] + 0.086 cis-Aconitate [cytosol_0] + 0.0001 5-Methyltetrahydrofolate [cytosol_0] + 0.0001 5-10-Methenyltetrahydrofolate [cytosol_0] + 0.026 dCTP [cytosol_0] + 0.03 TTP [cytosol_0] + 0.015 Oleate [cytosol_0] + 0.55 4-Coumarate [cytosol_0] + 0.001 Phosphopantetheine [cytosol_0] + 0.076 Ferulate [cytosol_0] + 0.011 ocdca [cytosol_0] + 0.0001 5-Formyltetrahydrofolate [cytosol_0] + 0.000975 Phytonadiol [stroma_0] + 0.0377 beta-D-Ribofuranose [cytosol_0] + 0.000155 Plastoquinol-9 [cytosol_0] + 1.59 ALPHA-D-GLUCOSE [cytosol_0] + 0.0001 2,3-dimethoxy-5-methyl-6-[(2E,6E,10E,14E,18E,22E,26E,30E)-3,7,11,15,19,23,27,31,35-nonamethylhexatriaconta-2,6,10,14,18,22,26,30,34-nonaen-1-yl]benzene-1,4-diol [cytosol_0] + 0.2271 FRUCTOSE [cytosol_0] => 30 ADP [cytosol_0] + 30 Phosphate [cytosol_0] + 0.218 PPi [cytosol_0] + 0.766 UDP [cytosol_0] + 30 H+ [cytosol_0] + Biomass [cytosol_0]

Biomass reaction Plant Leaf auto biomass: 30 H2O [cytosol_0] + 30.027 ATP [cytosol_0] + 0.0003 NAD [cytosol_0] + 0.00015 NADH [cytosol_0] + 0.0001 NADPH [cytosol_0] + 0.00013 NADP [cytosol_0] + 0.000136 CoA [cytosol_0] + 0.0001 FAD [cytosol_0] + 0.0001 Pyridoxal phosphate [cytosol_0] + 0.000543 S-Adenosyl-L-methionine [cytosol_0] + 0.13 L-Glutamate [cytosol_0] + 0.0757 Oxaloacetate [cytosol_0] + 0.15 Glycine [cytosol_0] + 0.161 L-Alanine [cytosol_0] + 0.026 GTP [cytosol_0] + 0.096 L-Lysine [cytosol_0] + 0.098 L-Aspartate [cytosol_0] + 0.0001 FMN [cytosol_0] + 0.11 L-Arginine [cytosol_0] + 0.026 CTP [cytosol_0] + 0.071 L-Glutamine [cytosol_0] + 0.1 L-Serine [cytosol_0] + 0.0001 TPP [cytosol_0] + 0.0066 L-Ascorbate [cytosol_0] + 0.049 L-Methionine [cytosol_0] + 0.027 UTP [cytosol_0] + 0.024 L-Tryptophan [cytosol_0] + 0.074 L-Phenylalanine [cytosol_0] + 0.049 L-Tyrosine [cytosol_0] + 0.13 Glycerol-3-phosphate [cytosol_0] + 0.029 L-Cysteine [cytosol_0] + 0.0001 Tetrahydrofolate [cytosol_0] + 0.21 Cl- [cytosol_0] + 0.0001 BIOT [cytosol_0] + 0.172 L-Leucine [cytosol_0] + 0.03 dATP [cytosol_0] + 0.038 L-Histidine [cytosol_0] + 0.0001 5-10-Methylenetetrahydrofolate [cytosol_0] + 0.096 L-Proline [cytosol_0] + 0.037 L-Malate [cytosol_0] + 0.056 L-Asparagine [cytosol_0] + 0.013 Citrate [cytosol_0] + 0.127 L-Valine [cytosol_0] + 0.039 L-Lactate [cytosol_0] + 0.096 L-Threonine [cytosol_0] + 0.766 UDP-xylose [cytosol_0] + 0.0001 10-Formyltetrahydrofolate [cytosol_0] + 0.307 K+ [cytosol_0] + 0.329 Palmitate [cytosol_0] + 0.026 dGTP [cytosol_0] + 0.083 L-Isoleucine [cytosol_0] + 0.086 cis-Aconitate [cytosol_0] + 0.0001 5-Methyltetrahydrofolate [cytosol_0] + 0.0001 5-10-Methenyltetrahydrofolate [cytosol_0] + 0.026 dCTP [cytosol_0] + 0.03 TTP [cytosol_0] + 0.015 Oleate [cytosol_0] + 0.55 4-Coumarate [cytosol_0] + 0.001 Phosphopantetheine [cytosol_0] + 0.076 Ferulate [cytosol_0] + 0.011 ocdca [cytosol_0] + 0.0026 beta-Carotene [cytosol_0] + 0.00033 Vitamin E [cytosol_0] + 0.0001 5-Formyltetrahydrofolate [cytosol_0] + 0.000975 Phytonadiol [stroma_0] + 0.0377 beta-D-Ribofuranose [cytosol_0] + 0.000155 Plastoquinol-9 [cytosol_0] + 1.59 ALPHA-D-GLUCOSE [cytosol_0] + 0.0001 2,3-dimethoxy-5-methyl-6-[(2E,6E,10E,14E,18E,22E,26E,30E)-3,7,11,15,19,23,27,31,35-nonamethylhexatriaconta-2,6,10,14,18,22,26,30,34-nonaen-1-yl]benzene-1,4-diol [cytosol_0] + 0.2271 FRUCTOSE [cytosol_0] => 30 ADP [cytosol_0] + 30 Phosphate [cytosol_0] + 0.218 PPi [cytosol_0] + 0.766 UDP [cytosol_0] + 30 H+ [cytosol_0] + Biomass [cytosol_0]